Nicotinate and nicotinamide metabolism in an organism or community that the file does not name
Subsystem of XR_SR (itsamit/BovineGut), a genome-scale metabolic model of an organism or community that the file does not name. It holds 31 reactions and 35 genes.
The model file names no subsystems; reactions are grouped by the subsystem or pathway that their identifiers have in BiGG, VMH, KEGG or MetaCyc, so a group may be only a fragment of its pathway.

1. ATP:NAD+ 2'-phosphotransferase, EC 2.7.1.23
   ATP + NAD <-> NADP + ADP + H+  (c0sr)
   Genes: fig|6666666.1104745.peg.518

2. 2,6-dihydroxypseudooxynicotinehydrolase, EC 3.7.1.-, 3.7.1.19
   2,6-Dihydroxypseudooxynicotine + H2O <-> 2,6-Dihydroxypyridine + 4-Methylaminobutyrate + H+  (c0sr)
   Genes: fig|6666666.1104745.peg.1707

3. L-aspartate:oxygen oxidoreductase, EC 1.4.3.16
   O2 + L-Aspartate -> Iminoaspartate  (c0sr)

4. glycerone phosphate:iminosuccinate alkyltransferase (cyclizing), EC 2.5.1.72
   2 H2O + Phosphate + H+ + Quinolinate <-> Glycerone-phosphate + Iminoaspartate  (c0sr)

5. NAD+ phosphohydrolase, EC 3.6.1.22, 3.6.1.9
   H2O + NAD -> AMP + 2 H+ + Nicotinamide ribonucleotide  (c0sr)

6. Nicotinamide ribonucleotide phosphohydrolase, EC 3.1.3.5
   H2O + Nicotinamide ribonucleotide <-> N-Ribosylnicotinamide + Phosphate  (c0sr)
   Genes: fig|6666666.1104745.peg.1240

7. N-Ribosylnicotinamide:orthophosphate ribosyltransferase, EC 2.4.2.1
   Phosphate + N-Ribosylnicotinamide -> H+ + Nicotinamide + Ribose 1-phosphate  (c0sr)
   Genes: fig|6666666.1104745.peg.1167 or fig|6666666.1104745.peg.2953

8. Nicotinamide amidohydrolase, EC 3.5.1.19, 3.5.1.4
   Nicotinamide + H2O -> Niacin + NH3  (c0sr)
   Genes: fig|6666666.1104745.peg.2492 or fig|6666666.1104745.peg.2776 or fig|6666666.1104745.peg.328

9. Nicotinate D-ribonucleoside:orthophosphate ribosyltransferase, EC 2.4.2.1
   Phosphate + Nicotinate D-ribonucleoside <-> H+ + Niacin + Ribose 1-phosphate  (c0sr)
   Genes: fig|6666666.1104745.peg.1167

10. Nicotinate D ribonucleotide diphosphate phosphoribosyltransferase, EC 2.4.2.11
   PPi + Nicotinate ribonucleotide <-> PRPP + Niacin  (c0sr)
   Genes: fig|6666666.1104745.peg.1015 or fig|6666666.1104745.peg.2775

11. Nicotinate nucleotide pyrophosphate phosphoribosyltransferase carboxylating, EC 2.4.2.19
   Quinolinate + H+ + PRPP -> CO2 + PPi + Nicotinate ribonucleotide  (c0sr)
   Genes: fig|6666666.1104745.peg.2648

12. Nicotinate D-ribonucleotide phosphohydrolase, EC 3.1.3.5
   Nicotinate ribonucleotide + H2O -> Nicotinate D-ribonucleoside + Phosphate  (c0sr)
   Genes: fig|6666666.1104745.peg.1240

13. ATP:nicotinamide-nucleotide adenylyltransferase, EC 2.7.7.1, 2.7.7.18
   ATP + Nicotinate ribonucleotide <-> PPi + Deamido-NAD  (c0sr)
   Genes: fig|6666666.1104745.peg.1216 or fig|6666666.1104745.peg.1216

14. Deamido-NAD+:L-glutamine amido-ligase (AMP-forming), EC 6.3.5.1
   Deamido-NAD + H2O + ATP + L-Glutamine -> NAD + PPi + AMP + L-Glutamate + 2 H+  (c0sr)
   Genes: fig|6666666.1104745.peg.362

15. deamido NAD plus ammonia ligase AMP forming, EC 6.3.1.5, 6.3.5.1
   ATP + NH3 + Deamido-NAD -> NAD + PPi + AMP + 2 H+  (c0sr)
   Genes: fig|6666666.1104745.peg.2774 or fig|6666666.1104745.peg.362

16. ATP:N-ribosylnicotinamide 5'-phosphotransferase, EC 2.7.1.22
   ATP + N-Ribosylnicotinamide <-> ADP + H+ + Nicotinamide ribonucleotide  (c0sr)
   Genes: fig|6666666.1104745.peg.397

17. ATP:nicotinamide-nucleotide adenylyltransferase, EC 2.7.7.1, 2.7.7.18
   ATP + Nicotinamide ribonucleotide <-> NAD + PPi  (c0sr)
   Genes: fig|6666666.1104745.peg.1216

18. ATP:NAD+ 2'-phosphotransferase, EC 2.7.1.23
   ATP + NAD <-> NADP + ADP + H+  (c0pr)
   Genes: fig|6666666.670881.peg.2041

19. 2,6-dihydroxypseudooxynicotinehydrolase, EC 3.7.1.-, 3.7.1.19
   2,6-Dihydroxypseudooxynicotine + H2O <-> 2,6-Dihydroxypyridine + 4-Methylaminobutyrate + H+  (c0pr)
   Genes: fig|6666666.670881.peg.1149

20. L aspartate oxygen oxidoreductase, EC 1.4.3.16
   O2 + L-Aspartate -> H2O2 + H+ + Iminoaspartate  (c0pr)
   Genes: fig|6666666.670881.peg.2099

21. glycerone phosphate iminosuccinate alkyltransferase cyclizing, EC 2.5.1.72
   Glycerone-phosphate + Iminoaspartate -> Quinolinate + 2 H2O + Phosphate  (c0pr)
   Genes: fig|6666666.670881.peg.2648

22. Nicotinate nucleotide pyrophosphate phosphoribosyltransferase carboxylating, EC 2.4.2.19
   H+ + PRPP + Quinolinate -> CO2 + PPi + Nicotinate ribonucleotide  (c0pr)
   Genes: fig|6666666.670881.peg.767 or fig|6666666.670881.peg.596

23. Nicotinate D-ribonucleotide phosphohydrolase, EC 3.1.3.5
   Nicotinate ribonucleotide + H2O <-> Nicotinate D-ribonucleoside + Phosphate  (c0pr)
   Genes: fig|6666666.670881.peg.2023 or fig|6666666.670881.peg.1379 or fig|6666666.670881.peg.1755 or fig|6666666.670881.peg.2024

24. Nicotinate D-ribonucleoside:orthophosphate ribosyltransferase, EC 2.4.2.1
   Phosphate + Nicotinate D-ribonucleoside <-> Niacin + H+ + Ribose 1-phosphate  (c0pr)
   Genes: fig|6666666.670881.peg.2109 or fig|6666666.670881.peg.718 or fig|6666666.670881.peg.310

25. N-Ribosylnicotinamide:orthophosphate ribosyltransferase, EC 2.4.2.1
   Phosphate + N-Ribosylnicotinamide <-> Nicotinamide + H+ + Ribose 1-phosphate  (c0pr)
   Genes: fig|6666666.670881.peg.2109 or fig|6666666.670881.peg.718 or fig|6666666.670881.peg.310

26. ATP:nicotinamide-nucleotide adenylyltransferase, EC 2.7.7.1, 2.7.7.18
   ATP + Nicotinate ribonucleotide <-> PPi + Deamido-NAD  (c0pr)
   Genes: fig|6666666.670881.peg.2664 or fig|6666666.670881.peg.1448 or fig|6666666.670881.peg.1865 or fig|6666666.670881.peg.440 or fig|6666666.670881.peg.2882 or fig|6666666.670881.peg.2664

27. Deamido-NAD+:L-glutamine amido-ligase (AMP-forming), EC 6.3.5.1
   Deamido-NAD + H2O + ATP + L-Glutamine -> NAD + PPi + AMP + L-Glutamate + 2 H+  (c0pr)
   Genes: fig|6666666.670881.peg.843

28. deamido NAD plus ammonia ligase AMP forming, EC 6.3.1.5, 6.3.5.1
   ATP + NH3 + Deamido-NAD -> NAD + PPi + AMP + 2 H+  (c0pr)
   Genes: fig|6666666.670881.peg.843

29. Nicotinamide ribonucleotide phosphohydrolase, EC 3.1.3.5
   Nicotinamide ribonucleotide + H2O -> N-Ribosylnicotinamide + Phosphate  (c0pr)
   Genes: fig|6666666.670881.peg.2023 or fig|6666666.670881.peg.1755 or fig|6666666.670881.peg.1379 or fig|6666666.670881.peg.2024

30. ATP:N-ribosylnicotinamide 5'-phosphotransferase, EC 2.7.1.22
   ATP + N-Ribosylnicotinamide <-> ADP + H+ + Nicotinamide ribonucleotide  (c0pr)
   Genes: fig|6666666.670881.peg.2735

31. ATP:nicotinamide-nucleotide adenylyltransferase, EC 2.7.7.1, 2.7.7.18
   ATP + Nicotinamide ribonucleotide <-> NAD + PPi  (c0pr)
   Genes: fig|6666666.670881.peg.2882 or fig|6666666.670881.peg.440 or fig|6666666.670881.peg.1448 or fig|6666666.670881.peg.1865 or fig|6666666.670881.peg.2664

Genes: fig|6666666.1104745.peg.1240, fig|6666666.1104745.peg.362, fig|6666666.1104745.peg.2648, fig|6666666.1104745.peg.2492, fig|6666666.1104745.peg.2776, fig|6666666.1104745.peg.328, fig|6666666.1104745.peg.1216, fig|6666666.1104745.peg.1167, fig|6666666.1104745.peg.2953, fig|6666666.1104745.peg.1015, fig|6666666.1104745.peg.2775, fig|6666666.1104745.peg.397, fig|6666666.1104745.peg.518, fig|6666666.1104745.peg.1707, fig|6666666.1104745.peg.2774, fig|6666666.670881.peg.2648, fig|6666666.670881.peg.2023, fig|6666666.670881.peg.1379, fig|6666666.670881.peg.1755, fig|6666666.670881.peg.2024, fig|6666666.670881.peg.843, fig|6666666.670881.peg.767, fig|6666666.670881.peg.596, fig|6666666.670881.peg.2664, fig|6666666.670881.peg.1448, fig|6666666.670881.peg.1865, fig|6666666.670881.peg.440, fig|6666666.670881.peg.2882, fig|6666666.670881.peg.2109, fig|6666666.670881.peg.718, fig|6666666.670881.peg.310, fig|6666666.670881.peg.2735, fig|6666666.670881.peg.2041, fig|6666666.670881.peg.1149, fig|6666666.670881.peg.2099